Rectum.out.p_ctg.gfa.seq.fa.len.circular.fa.058 (ParkinsonLab/ChickenGIT_modeling): acrylonitrile degradation I
Organism: an organism or community that the file does not name
8 reactions and 1 gene.

- H2O + Acetamide => Acetate + NH3 in the cytosol. Acetamide amidohydrolase (EC 3.5.1.4), encoded by Rectum_out_p_ctg_gfa_seq_fa_len_circular_1381154_1379706. KEGG R00321; MetaNetX MNXR95815.
- H2O + H+ + 2-Phenylacetamide => NH3 + PACT in the cytosol. 2-phenylacetamide amidohydrolase (EC 3.5.1.4), encoded by Rectum_out_p_ctg_gfa_seq_fa_len_circular_1381154_1379706. KEGG R02540; MetaNetX MNXR95813.
- H2O + Indole-3-acetamide => NH3 + Indoleacetate in the cytosol. Indole-3-acetamide amidohydrolase (EC 3.5.1.4), encoded by Rectum_out_p_ctg_gfa_seq_fa_len_circular_1381154_1379706. KEGG R03096; MetaNetX MNXR95814.
- H2O + 4-Guanidinobutanamide => NH3 + 4-Guanidinobutanoate in the cytosol. 4-Guanidinobutanamide amidohydrolase (EC 3.5.1.4), encoded by Rectum_out_p_ctg_gfa_seq_fa_len_circular_1381154_1379706. KEGG R03180; MetaNetX MNXR95812.
- H2O + Acrylamide => NH3 + Acrylate in the cytosol. AMID5 (EC 3.5.1.4), encoded by Rectum_out_p_ctg_gfa_seq_fa_len_circular_1381154_1379706. KEGG R05551; MetaNetX MNXR95816.
- H2O + Benzamide => NH3 + Benzoate in the cytosol. Acylamide aminohydrolase (EC 3.5.1.4), encoded by Rectum_out_p_ctg_gfa_seq_fa_len_circular_1381154_1379706. KEGG R05590; MetaNetX MNXR109702.
- H2O + Monocarboxylic acid amide => NH3 + Carboxylic acid in the cytosol. Monocarboxylic acid amide amidohydrolase (EC 3.5.1.4), encoded by Rectum_out_p_ctg_gfa_seq_fa_len_circular_1381154_1379706. KEGG R03909; MetaNetX MNXR108518.
- H2O + Nicotinamide => NH3 + Niacin in the cytosol. Nicotinamidase (EC 3.5.1.4), encoded by Rectum_out_p_ctg_gfa_seq_fa_len_circular_1381154_1379706.